One subsystem of Path2Models BMID000000140491, a genome-scale metabolic model of Streptococcus pneumoniae serotype 2 (strain D39 / NCTC 7466): 2 reactions and 2 genes.
The model assigns no subsystems; reactions are grouped by the KEGG pathway of their KEGG reaction, so a group may be only a fragment of its pathway. Arrows are two-way because the pipeline did not curate directions.

- AMP + a [lipoyl-carrier protein] N6-lipoyl-L-lysine ⇌ lipoyl-AMP(1-) + apoprotein in the intracellular. R07771 (EC 2.7.7.63), encoded by SPD_1024.
- H(+) + lipoate + ATP ⇌ diphosphate(3-) + lipoyl-AMP(1-) in the intracellular. ATP:lipoate adenylyltransferase (EC 2.7.7.63), encoded by SPD_1024 or MetaCyc_GIX6_1024_MONOMER.

Genes: SPD_1024, MetaCyc_GIX6_1024_MONOMER

Subsystem: Lipoic acid metabolism